Pyruvate metabolism in an organism or community that the file does not name
Subsystem of iMA1267 (SBGlab/SBG_GEMs), a genome-scale metabolic model of an organism or community that the file does not name. It holds 6 reactions and 7 genes.
The model file names no subsystems; reactions are grouped by the subsystem or pathway that their identifiers have in BiGG, VMH, KEGG or MetaCyc, so a group may be only a fragment of its pathway.

1. acetyl CoA synthetase, EC 6.2.1.1
   Acetate + ATP + CoA => Acetyl CoA + AMP + Diphosphate  (cytosol)
   Genes: ORM46727.1 or ORM47376.1

2. phosphotransacetylase, EC 2.3.1.8
   Acetyl CoA + Phosphate <=> Acetyl phosphate + CoA  (cytosol)
   Genes: ORM49291.1

3. acetaldehyde dehydrogenase acetylating, EC 1.2.1.10
   Acetaldehyde + CoA + NAD+ <=> Acetyl CoA + H + Nicotinamide adenine dinucleotide reduced  (cytosol)
   Genes: pWW0_093

4. alcohol dehydrogenase ethanol, EC 1.1.1.1, 1.1.1.71
   Ethanol + NAD+ <=> Acetaldehyde + H + Nicotinamide adenine dinucleotide reduced  (cytosol)
   Genes: ORM49056.1

5. D lactate dehydrogenase, EC 1.1.1.28
   D Lactate + NAD+ <=> H + Nicotinamide adenine dinucleotide reduced + Pyruvate  (cytosol)
   Genes: ORM46790.1

6. oxaloacetate decarboxylase, EC 1.1.1.38, 1.1.1.40, 4.1.1.3
   H + Oxaloacetate => CO2 + Pyruvate  (cytosol)
   Genes: ORM46652.1

Genes: ORM46727.1, ORM47376.1, ORM49056.1, ORM46790.1, ORM46652.1, ORM49291.1, pWW0_093